Pathway: Metabolic pathways - Aquibium oceanicum (part 4 of 5)
KEGG pathway meso01100
Organism: Aquibium oceanicum (Prokaryotes > Bacteria > Alphaproteobacteria > Aquibium)
Projected from a reference pathway through KEGG orthologs, so not all of it need apply to this organism.
Only part of this genome's gene assignments is listed here.

Further reactions:
* Malonyl-[acyl-carrier protein] + Hexadecanoyl-[acp] <=> 3-Oxostearoyl-[acp]. Hexadecanoyl-[acp] + Malonyl-[acyl-carrier protein] <=> 3-Oxostearoyl-[acp] + Acyl-carrier protein + CO2 (R07762, EC 2.3.1.179, 2.3.1.41). Catalysed by 3-oxoacyl-[acyl-carrier-protein] synthase I: BSQ44_03015; 3-oxoacyl-[acyl-carrier-protein] synthase II: BSQ44_10655, BSQ44_17390, BSQ44_17395.
* 3-Oxostearoyl-[acp] <=> (3R)-3-Hydroxyoctadecanoyl-[acyl-carrier protein]. 3-Oxostearoyl-[acp] + NADPH + H+ <=> (3R)-3-Hydroxyoctadecanoyl-[acyl-carrier protein] + NADP+ (R07763, EC 1.1.1.100). Catalysed by 3-oxoacyl-[acyl-carrier protein] reductase: BSQ44_04270, BSQ44_10645, BSQ44_12655, fabG.
* (3R)-3-Hydroxyoctadecanoyl-[acyl-carrier protein] <=> (2E)-Octadecenoyl-[acp]. (3R)-3-Hydroxyoctadecanoyl-[acyl-carrier protein] <=> (2E)-Octadecenoyl-[acp] + H2O (R07764, EC 2.3.1.-, 4.2.1.-). Catalysed by 3-hydroxyacyl-[acyl-carrier-protein] dehydratase: BSQ44_14735.
* (2E)-Octadecenoyl-[acp] <=> Octadecanoyl-[acyl-carrier protein]. (2E)-Octadecenoyl-[acp] + NADH + H+ <=> Octadecanoyl-[acyl-carrier protein] + NAD+ (R07765, EC 1.3.1.9). Catalysed by enoyl-[acyl-carrier protein] reductase I: BSQ44_03020, BSQ44_07245.
* Retinol <=> Retinal. Retinol + NAD+ <=> Retinal + NADH + H+ (R02124, EC 1.1.1.1). Catalysed by S-(hydroxymethyl)glutathione dehydrogenase / alcohol dehydrogenase: BSQ44_11515.
* Pantetheine 4'-phosphate <=> Dephospho-CoA. Dephospho-CoA + H2O <=> Pantetheine 4'-phosphate + AMP (R03036, EC 3.6.1.9). Catalysed by nucleoside triphosphate diphosphatase: BSQ44_15180.
* Acetoacetyl-CoA <=> Acetoacetate. ATP + Acetoacetate + CoA <=> AMP + Diphosphate + Acetoacetyl-CoA (R01357, EC 6.2.1.16). Catalysed by acetoacetyl-CoA synthetase: BSQ44_17680, BSQ44_19395.
* Acetoacetyl-CoA <=> (S)-3-Hydroxybutanoyl-CoA. (S)-3-Hydroxybutanoyl-CoA + NADP+ <=> Acetoacetyl-CoA + NADPH + H+ (R01976, EC 1.1.1.157). Catalysed by 3-hydroxybutyryl-CoA dehydrogenase: BSQ44_23110.
* (S)-3-Hydroxybutanoyl-CoA <=> (R)-3-Hydroxybutanoyl-CoA (R03276, EC 5.1.2.3). Catalysed by 3-hydroxyacyl-CoA dehydrogenase / enoyl-CoA hydratase / 3-hydroxybutyryl-CoA epimerase: BSQ44_20340.
* (R)-3-Hydroxybutanoyl-CoA <=> Poly-beta-hydroxybutyrate. n (R)-3-Hydroxybutanoyl-CoA <=> Poly-beta-hydroxybutyrate + n CoA (R04254, EC 2.3.1.304). Catalysed by poly[(R)-3-hydroxyalkanoate] polymerase subunit PhaC: BSQ44_14605.
* Poly-beta-hydroxybutyrate <=> (R)-3-((R)-3-Hydroxybutanoyloxy)butanoate. Poly-beta-hydroxybutyrate + H2O <=> Poly[(R)-3-hydroxybutanoate]x + (R)-3-((R)-3-Hydroxybutanoyloxy)butanoate (R05118, EC 3.1.1.75). Catalysed by poly(3-hydroxybutyrate) depolymerase: BSQ44_02200.
* Methylmalonate <=> (R)-Methylmalonyl-CoA. Methylmalonate + CoA + ATP <=> (R)-Methylmalonyl-CoA + AMP + Diphosphate (R03383, EC 6.2.1.-). Catalysed by malonyl-CoA/methylmalonyl-CoA synthetase: BSQ44_03250.
* Propanoyl-CoA <=> 2-Methylacetoacetyl-CoA. Propanoyl-CoA + Acetyl-CoA <=> CoA + 2-Methylacetoacetyl-CoA (R00927, EC 2.3.1.16). Catalysed by acetyl-CoA acyltransferase: BSQ44_18815.
* Propanoyl-CoA <=> Enzyme N6-(S-propyldihydrolipoyl)lysine. Propanoyl-CoA + Enzyme N6-(dihydrolipoyl)lysine <=> CoA + Enzyme N6-(S-propyldihydrolipoyl)lysine (R10998, EC 2.3.1.168). Catalysed by 2-oxoisovalerate dehydrogenase E2 component (dihydrolipoyl transacylase): BSQ44_21035.
* 2,5-Dichloro-4-oxohex-2-enedioate <=> 2,5-Dichloro-carboxymethylenebut-2-en-4-olide. 2,5-Dichloro-carboxymethylenebut-2-en-4-olide + H2O <=> 2,5-Dichloro-4-oxohex-2-enedioate (R06835, EC 3.1.1.45). Catalysed by carboxymethylenebutenolidase: BSQ44_15555.
* 2-Oxoglutarate <=> L-Glutamate. 2 L-Glutamate + NADP+ <=> L-Glutamine + 2-Oxoglutarate + NADPH + H+ (R00114, EC 1.4.1.13). Catalysed by glutamate synthase (NADPH) small chain: gltD.
* Glyoxylate <=> Glycolate. Glycolate + NADP+ <=> Glyoxylate + NADPH + H+ (R00465, EC 1.1.1.79). Catalysed by glyoxylate/hydroxypyruvate reductase: BSQ44_02635.
* (4R)-4-Hydroxy-2-oxoglutarate <=> L-erythro-4-Hydroxyglutamate. L-erythro-4-Hydroxyglutamate + 2-Oxoglutarate <=> (4R)-4-Hydroxy-2-oxoglutarate + L-Glutamate (R05052, EC 2.6.1.1). Catalysed by aspartate aminotransferase: BSQ44_14480.
* Glyoxylate <=> Glycolate. Glycolate + Acceptor <=> Glyoxylate + Reduced acceptor (R00476, EC 1.1.99.14). Catalysed by glycolate dehydrogenase FAD-linked subunit: BSQ44_19220; glycolate dehydrogenase FAD-binding subunit: BSQ44_19205.
* L-Serine + Glyoxylate <=> Glycine + Hydroxypyruvate. L-Serine + Pyruvate <=> Hydroxypyruvate + L-Alanine (R00585, EC 2.6.1.51). Catalysed by alanine-glyoxylate transaminase / serine-glyoxylate transaminase / serine-pyruvate transaminase: BSQ44_05935.
* Hydroxypyruvate <=> 2-Hydroxy-3-oxopropanoate (R01394, EC 5.3.1.22). Catalysed by hydroxypyruvate isomerase: BSQ44_22480.
* Glycine <=> L-2-Amino-3-oxobutanoic acid. Acetyl-CoA + Glycine <=> CoA + L-2-Amino-3-oxobutanoic acid (R00371, EC 2.3.1.29). Catalysed by glycine C-acetyltransferase: BSQ44_18930.
* Glycine <=> L-Threonine. L-Threonine <=> Glycine + Acetaldehyde (R00751, EC 4.1.2.48). Catalysed by threonine aldolase: BSQ44_21815.
* L-Threonine <=> L-2-Amino-3-oxobutanoic acid. L-Threonine + NAD+ <=> L-2-Amino-3-oxobutanoic acid + NADH + H+ (R01465, EC 1.1.1.103). Catalysed by threonine 3-dehydrogenase: BSQ44_18920.
* (S)-Lactate <=> Acetate. (S)-Lactate + Oxygen <=> Acetate + CO2 + H2O (R00319, EC 1.13.12.4). Catalysed by lactate 2-monooxygenase: BSQ44_03655.
* Acetate <=> Acetyl-CoA. ATP + Acetate + CoA <=> ADP + Acetyl-CoA + Orthophosphate (R00229, EC 6.2.1.13). Catalysed by acetate---CoA ligase (ADP-forming): BSQ44_07945, BSQ44_09630.
* Acetate <=> Acetyl adenylate. ATP + Acetate <=> Diphosphate + Acetyl adenylate (R00316, EC 6.2.1.1). Catalysed by acetyl-CoA synthetase: BSQ44_23020, BSQ44_23935.
* Acetyl adenylate <=> Acetyl-CoA. Acetyl adenylate + CoA <=> AMP + Acetyl-CoA (R00236, EC 6.2.1.1). Catalysed by acetyl-CoA synthetase: BSQ44_23020, BSQ44_23935.
* Acetaldehyde <=> Acetate. Acetaldehyde + NAD+ + H2O <=> Acetate + NADH + H+ (R00710, EC 1.2.1.3). Catalysed by aldehyde dehydrogenase (NAD+): BSQ44_02935, BSQ44_04965, BSQ44_07685, BSQ44_09725, BSQ44_09820, BSQ44_19525.
* alpha-D-Ribose 1,2-cyclic phosphate 5-phosphate <=> D-Ribose 1,5-bisphosphate. alpha-D-Ribose 1,2-cyclic phosphate 5-phosphate + H2O <=> D-Ribose 1,5-bisphosphate (R10205, EC 3.1.4.55). Catalysed by phosphoribosyl 1,2-cyclic phosphate phosphodiesterase: BSQ44_13920.
* Pyruvate <=> (R)-Lactate. (R)-Lactate + 2 Ferricytochrome c <=> Pyruvate + 2 Ferrocytochrome c + 2 H+ (R00197, EC 1.1.2.4). Catalysed by D-lactate dehydrogenase (cytochrome): BSQ44_13450.
* Acetyl phosphate <=> Acetate. Acetyl phosphate + H2O <=> Acetate + Orthophosphate (R00317, EC 3.6.1.7). Catalysed by acylphosphatase: BSQ44_19440.
* Pyruvate <=> Acetyl-CoA. Pyruvate + CoA + NAD+ <=> Acetyl-CoA + CO2 + NADH + H+ (R00209, EC 1.2.1.104). Catalysed by pyruvate dehydrogenase E1 component subunit alpha: BSQ44_15325; pyruvate dehydrogenase E1 component subunit beta: BSQ44_15320; pyruvate dehydrogenase E1 component: BSQ44_09935; dihydrolipoyl dehydrogenase: BSQ44_00920, BSQ44_15295, BSQ44_21040; pyruvate dehydrogenase E2 component (dihydrolipoyllysine-residue acetyltransferase): BSQ44_15310.
* Pyruvate <=> L-Cysteine. L-Cysteine + H2O <=> Hydrogen sulfide + Pyruvate + Ammonia (R00782, EC 4.4.1.1). Catalysed by cystathionine gamma-lyase: BSQ44_16460.
* L-Cystine <=> Thiocysteine. L-Cystine + H2O <=> Pyruvate + Ammonia + Thiocysteine (R02408, EC 4.4.1.1). Catalysed by cystathionine gamma-lyase: BSQ44_16460.
* L-Cysteate <=> 3-Sulfopyruvate. L-Cysteate + 2-Oxoglutarate <=> 3-Sulfopyruvate + L-Glutamate (R02433, EC 2.6.1.1). Catalysed by aspartate aminotransferase: BSQ44_14480.
* Pyruvate <=> Mercaptopyruvate. Mercaptopyruvate + Thioredoxin <=> Hydrogen sulfide + Pyruvate + Thioredoxin disulfide (R03105, EC 2.8.1.2). Catalysed by thiosulfate/3-mercaptopyruvate sulfurtransferase: sseA (BSQ44_14975).
* 3-Sulfinylpyruvate <=> 3-Sulfino-L-alanine. 3-Sulfino-L-alanine + 2-Oxoglutarate <=> 3-Sulfinylpyruvate + L-Glutamate (R02619, EC 2.6.1.1). Catalysed by aspartate aminotransferase: BSQ44_14480.
* Mercaptopyruvate <=> L-Cysteine. L-Cysteine + 2-Oxoglutarate <=> Mercaptopyruvate + Glutamate (R00896, EC 2.6.1.1). Catalysed by aspartate aminotransferase: BSQ44_14480.
* Phosphoenolpyruvate <=> Pyruvate. Nucleoside triphosphate + Pyruvate <=> NDP + Phosphoenolpyruvate (R02320, EC 2.7.1.40). Catalysed by pyruvate kinase: BSQ44_01680.
* D-erythro-3-Hydroxyaspartate <=> Iminoaspartate. D-erythro-3-Hydroxyaspartate <=> Iminoaspartate + H2O (R13464, EC 4.2.1.184). Catalysed by (3S)-3-hydroxy-D-aspartate dehydratase: BSQ44_20710.
* Glyoxylate <=> Glycolate. Glycolate + NAD+ <=> Glyoxylate + NADH + H+ (R00717, EC 1.1.1.26). Catalysed by glyoxylate reductase: BSQ44_03095.
* 2-Oxoglutarate <=> Succinyl-CoA. 2-Oxoglutarate + CoA + NAD+ <=> Succinyl-CoA + CO2 + NADH + H+ (R08549, EC 1.2.1.105). Catalysed by 2-oxoglutarate dehydrogenase E1 component: BSQ44_00070; dihydrolipoyl dehydrogenase: BSQ44_00920, BSQ44_15295, BSQ44_21040; 2-oxoglutarate dehydrogenase E2 component (dihydrolipoamide succinyltransferase): BSQ44_00075.
* D-Glutamate <=> 5-Oxo-D-proline. D-Glutamate <=> 5-Oxo-D-proline + H2O (R01583, EC 4.2.1.48). Catalysed by D-glutamate cyclase: BSQ44_13830.
* Succinate semialdehyde <=> 2,4-Dihydroxyhept-2-enedioate. Succinate semialdehyde + Pyruvate <=> 2,4-Dihydroxyhept-2-enedioate (R01647, EC 4.1.2.52). Catalysed by 4-hydroxy-2-oxoheptanedioate aldolase: BSQ44_08110, BSQ44_14225.
* 2-Hydroxy-2,4-pentadienoate <=> 2-Hydroxy-6-oxoocta-2,4,7-trienoate. 2-Hydroxy-6-oxoocta-2,4,7-trienoate + H2O <=> 2-Hydroxy-2,4-pentadienoate + Acrylic acid (R05362, EC 3.7.1.9). Catalysed by 2-hydroxymuconate-semialdehyde hydrolase: BSQ44_10055.
* 2-Methylpropanoyl-CoA <=> 2-Methylprop-2-enoyl-CoA. 2-Methylpropanoyl-CoA + Acceptor <=> 2-Methylprop-2-enoyl-CoA + Reduced acceptor (R02661, EC 1.3.8.7). Catalysed by acyl-CoA dehydrogenase: BSQ44_04120, BSQ44_04265, BSQ44_04445, BSQ44_12035, BSQ44_21950, BSQ44_22230, BSQ44_22640.
* 2-Methylprop-2-enoyl-CoA <=> (S)-3-Hydroxyisobutyryl-CoA. 2-Methylprop-2-enoyl-CoA + H2O <=> (S)-3-Hydroxyisobutyryl-CoA (R04224, EC 4.2.1.17). Catalysed by enoyl-CoA hydratase: BSQ44_03705; 3-hydroxyacyl-CoA dehydrogenase / enoyl-CoA hydratase / 3-hydroxybutyryl-CoA epimerase: BSQ44_20340.
* (S)-Methylmalonate semialdehyde <=> Propanoyl-CoA. (S)-Methylmalonate semialdehyde + CoA + NAD+ <=> Propanoyl-CoA + CO2 + NADH + H+ (R00935, EC 1.2.1.27). Catalysed by malonate-semialdehyde dehydrogenase (acetylating) / methylmalonate-semialdehyde dehydrogenase: BSQ44_00360.
* (S)-Methylmalonate semialdehyde <=> Methylmalonate. (S)-Methylmalonate semialdehyde + NAD+ + H2O <=> Methylmalonate + NADH + H+ (R03869, EC 1.2.1.3). Catalysed by aldehyde dehydrogenase (NAD+): BSQ44_02935, BSQ44_04965, BSQ44_07685, BSQ44_09725, BSQ44_09820, BSQ44_19525.
* 2-Methylpropanoyl-CoA <=> [Dihydrolipoyllysine-residue (2-methylpropanoyl)transferase] S-(2-methylpropanoyl)dihydrolipoyllysine. 2-Methylpropanoyl-CoA + Enzyme N6-(dihydrolipoyl)lysine <=> CoA + [Dihydrolipoyllysine-residue (2-methylpropanoyl)transferase] S-(2-methylpropanoyl)dihydrolipoyllysine (R02662, EC 2.3.1.168). Catalysed by 2-oxoisovalerate dehydrogenase E2 component (dihydrolipoyl transacylase): BSQ44_21035.
* Phosphatidylcholine <=> Phosphatidate. Phosphatidylcholine + H2O <=> Phosphatidate + Choline (R01310, EC 3.1.4.4). Catalysed by phospholipase D1/2: BSQ44_02715.
* Phenylpyruvate <=> 2-Hydroxyphenylacetate. Phenylpyruvate + Oxygen <=> 2-Hydroxyphenylacetate + CO2 (R01372, EC 1.13.11.27). Catalysed by 4-hydroxyphenylpyruvate dioxygenase: BSQ44_18885.
* 2-Phenylacetamide <=> Phenylacetic acid. 2-Phenylacetamide + H2O <=> Phenylacetic acid + Ammonia (R02540, EC 3.5.1.4). Catalysed by amidase: BSQ44_13230, BSQ44_14130, BSQ44_15025, BSQ44_21535.
* Phenylacetic acid <=> Phenylacetaldehyde. Phenylacetaldehyde + NAD+ + H2O <=> Phenylacetic acid + NADH + H+ (R02536, EC 1.2.1.39). Catalysed by phenylacetaldehyde dehydrogenase: BSQ44_09990.
* 2,5-Dihydroxybenzoate <=> Maleylpyruvate. 2,5-Dihydroxybenzoate + Oxygen <=> Maleylpyruvate (R02656, EC 1.13.11.4). Catalysed by gentisate 1,2-dioxygenase: BSQ44_04320.
* 3-Fumarylpyruvate <=> Fumarate + Pyruvate. 3-Fumarylpyruvate + H2O <=> Fumarate + Pyruvate (R01085, EC 3.7.1.20). Catalysed by fumarylpyruvate hydrolase: BSQ44_13930.
* L-Phenylalanine <=> 2-Phenylacetamide. L-Phenylalanine + Oxygen <=> 2-Phenylacetamide + CO2 (R00698, EC 1.11.1.21). Catalysed by catalase-peroxidase: BSQ44_19690.
* L-Phenylalanine <=> Phenethylamine. L-Phenylalanine <=> Phenethylamine + CO2 (R00699, EC 4.1.1.28). Catalysed by aromatic-L-amino-acid/L-tryptophan decarboxylase: BSQ44_13100.
* 4-Hydroxyphenylacetaldehyde <=> 4-Hydroxyphenylacetate. 4-Hydroxyphenylacetaldehyde + NAD+ + H2O <=> 4-Hydroxyphenylacetate + NADH + H+ (R02695, EC 1.2.1.39). Catalysed by phenylacetaldehyde dehydrogenase: BSQ44_09990.
* 4-Coumaryl alcohol <=> p-Hydroxyphenyl lignin (R04007, EC 1.11.1.21). Catalysed by catalase-peroxidase: BSQ44_19690.
* Coniferyl alcohol <=> Guaiacyl lignin (R02596, EC 1.11.1.21). Catalysed by catalase-peroxidase: BSQ44_19690.
* Sinapyl alcohol <=> Syringyl lignin (R03919, EC 1.11.1.21). Catalysed by catalase-peroxidase: BSQ44_19690.
* Itaconate <=> Itaconyl-CoA. ATP + Itaconate + CoA <=> ADP + Orthophosphate + Itaconyl-CoA (R02404, EC 6.2.1.5). Catalysed by succinyl-CoA synthetase alpha subunit: BSQ44_00065; succinyl-CoA synthetase beta subunit: BSQ44_00045.
* GTP <=> GMP. GTP + H2O <=> GMP + Diphosphate (R00426, EC 3.6.1.9). Catalysed by nucleoside triphosphate diphosphatase: BSQ44_15180.
* GDP <=> GTP. GTP + Pyruvate <=> GDP + Phosphoenolpyruvate (R00430, EC 2.7.1.40). Catalysed by pyruvate kinase: BSQ44_01680.
* GTP <=> 3',5'-Cyclic GMP. GTP <=> 3',5'-Cyclic GMP + Diphosphate (R00434, EC 4.6.1.1). Catalysed by adenylate cyclase: BSQ44_17650, BSQ44_18780.
* Xanthosine 5'-phosphate <=> Xanthosine. Xanthosine 5'-phosphate + H2O <=> Xanthosine + Orthophosphate (R02719, EC 3.1.3.5). Catalysed by 5'/3'-nucleotidase: BSQ44_14370.
* Xanthosine <=> Xanthine. Xanthosine + Orthophosphate <=> Xanthine + alpha-D-Ribose 1-phosphate (R02297, EC 2.4.2.1). Catalysed by purine-nucleoside phosphorylase: BSQ44_02945; purine-nucleoside phosphorylase: BSQ44_12775.
* dGTP <=> Deoxyguanosine. dGTP + H2O <=> Deoxyguanosine + Triphosphate (R01856, EC 3.1.5.1). Catalysed by dGTPase: BSQ44_13330.
* Deoxyguanosine <=> dGMP. dGMP + H2O <=> Deoxyguanosine + Orthophosphate (R01968, EC 3.1.3.5). Catalysed by 5'/3'-nucleotidase: BSQ44_14370.
* Deoxyguanosine <=> Guanine. Deoxyguanosine + Orthophosphate <=> Guanine + 2-Deoxy-D-ribose 1-phosphate (R01969, EC 2.4.2.1). Catalysed by purine-nucleoside phosphorylase: BSQ44_02945; purine-nucleoside phosphorylase: BSQ44_12775.
* Tetrahydrofolate <=> 10-Formyltetrahydrofolate. 10-Formyltetrahydrofolate + H2O <=> Formate + Tetrahydrofolate (R00944, EC 3.5.1.10). Catalysed by formyltetrahydrofolate deformylase: BSQ44_08450.
* Thiosulfate <=> Sulfite. Thiosulfate + Cyanide ion <=> Sulfite + Thiocyanate (R01931, EC 2.8.1.1). Catalysed by thiosulfate/3-mercaptopyruvate sulfurtransferase: sseA.
* AMP <=> Adenine. AMP + H2O <=> Adenine + D-Ribose 5-phosphate (R00182, EC 3.2.2.4). Catalysed by AMP nucleosidase: BSQ44_09340.
* Adenosine <=> Adenine. Adenosine + Orthophosphate <=> Adenine + alpha-D-Ribose 1-phosphate (R01561, EC 2.4.2.1). Catalysed by purine-nucleoside phosphorylase: BSQ44_02945; purine-nucleoside phosphorylase: BSQ44_12775; purine-nucleoside/S-methyl-5'-thioadenosine phosphorylase / adenosine deaminase: BSQ44_18360.
* ATP <=> AMP. ATP + H2O <=> AMP + Diphosphate (R00087, EC 3.6.1.9). Catalysed by nucleoside triphosphate diphosphatase: BSQ44_15180.
* ATP <=> 3',5'-Cyclic AMP. ATP <=> 3',5'-Cyclic AMP + Diphosphate (R00089, EC 4.6.1.1). Catalysed by adenylate cyclase: BSQ44_17650, BSQ44_18780.
* dATP <=> dADP. dATP + Pyruvate <=> dADP + Phosphoenolpyruvate (R01138, EC 2.7.1.40). Catalysed by pyruvate kinase: BSQ44_01680.
* dADP <=> dAMP. ATP + dAMP <=> ADP + dADP (R01547, EC 2.7.4.3). Catalysed by adenylate kinase: BSQ44_16130.
* dAMP <=> Deoxyadenosine. dAMP + H2O <=> Deoxyadenosine + Orthophosphate (R02088, EC 3.1.3.5). Catalysed by 5'/3'-nucleotidase: BSQ44_14370.
* Deoxyadenosine <=> Deoxyinosine. Deoxyadenosine + H2O <=> Deoxyinosine + Ammonia (R02556, EC 3.5.4.4). Catalysed by adenosine deaminase: BSQ44_02900.
* Deoxyadenosine <=> Adenine. Deoxyadenosine + Orthophosphate <=> Adenine + 2-Deoxy-D-ribose 1-phosphate (R02557, EC 2.4.2.1). Catalysed by purine-nucleoside phosphorylase: BSQ44_02945; purine-nucleoside phosphorylase: BSQ44_12775.
* Hypoxanthine <=> Deoxyinosine. Deoxyinosine + Orthophosphate <=> Hypoxanthine + 2-Deoxy-D-ribose 1-phosphate (R02748, EC 2.4.2.1). Catalysed by purine-nucleoside phosphorylase: BSQ44_02945; purine-nucleoside phosphorylase: BSQ44_12775.
* 3-Methyl-2-oxobutanoic acid <=> L-Valine. L-Valine + H2O + NAD+ <=> 3-Methyl-2-oxobutanoic acid + Ammonia + NADH + H+ (R01434, EC 1.4.1.9). Catalysed by leucine dehydrogenase: BSQ44_00740.
* 3-Methyl-2-oxobutanoic acid <=> [Dihydrolipoyllysine-residue (2-methylpropanoyl)transferase] S-(2-methylpropanoyl)dihydrolipoyllysine. 3-Methyl-2-oxobutanoic acid + Enzyme N6-(lipoyl)lysine <=> [Dihydrolipoyllysine-residue (2-methylpropanoyl)transferase] S-(2-methylpropanoyl)dihydrolipoyllysine + CO2 (R01701, EC 1.2.4.4). Catalysed by 2-oxoisovalerate dehydrogenase E1 component subunit beta: BSQ44_21030.
* 2-Oxobutanoate <=> 2-(alpha-Hydroxypropyl)thiamine diphosphate. 2-Oxobutanoate + Thiamin diphosphate <=> 2-(alpha-Hydroxypropyl)thiamine diphosphate + CO2 (R10996, EC 1.2.4.4). Catalysed by 2-oxoisovalerate dehydrogenase E1 component subunit beta: BSQ44_21030.
* 2-(alpha-Hydroxypropyl)thiamine diphosphate <=> Enzyme N6-(S-propyldihydrolipoyl)lysine. 2-(alpha-Hydroxypropyl)thiamine diphosphate + Enzyme N6-(lipoyl)lysine <=> Enzyme N6-(S-propyldihydrolipoyl)lysine + Thiamin diphosphate (R10997, EC 1.2.4.4). Catalysed by 2-oxoisovalerate dehydrogenase E1 component subunit beta: BSQ44_21030.
* (S)-3-Methyl-2-oxopentanoic acid <=> L-Isoleucine. L-Isoleucine + NAD+ + H2O <=> (S)-3-Methyl-2-oxopentanoic acid + Ammonia + NADH + H+ (R02196, EC 1.4.1.9). Catalysed by leucine dehydrogenase: BSQ44_00740.
* (S)-3-Methyl-2-oxopentanoic acid <=> [Dihydrolipoyllysine-residue (2-methylpropanoyl)transferase] S-(2-methylbutanoyl)dihydrolipoyllysine. (S)-3-Methyl-2-oxopentanoic acid + Enzyme N6-(lipoyl)lysine <=> [Dihydrolipoyllysine-residue (2-methylpropanoyl)transferase] S-(2-methylbutanoyl)dihydrolipoyllysine + CO2 (R04225, EC 1.2.4.4). Catalysed by 2-oxoisovalerate dehydrogenase E1 component subunit beta: BSQ44_21030.
* (S)-2-Methylbutanoyl-CoA <=> [Dihydrolipoyllysine-residue (2-methylpropanoyl)transferase] S-(2-methylbutanoyl)dihydrolipoyllysine. (S)-2-Methylbutanoyl-CoA + Enzyme N6-(dihydrolipoyl)lysine <=> CoA + [Dihydrolipoyllysine-residue (2-methylpropanoyl)transferase] S-(2-methylbutanoyl)dihydrolipoyllysine (R03174, EC 2.3.1.168). Catalysed by 2-oxoisovalerate dehydrogenase E2 component (dihydrolipoyl transacylase): BSQ44_21035.
* D-Fructose <=> D-Fructose 6-phosphate. ATP + D-Fructose <=> ADP + D-Fructose 6-phosphate (R00760, EC 2.7.1.4). Catalysed by fructokinase: BSQ44_18565.
* D-Fructose 1-phosphate <=> Glycerone phosphate. D-Fructose 1-phosphate <=> Glycerone phosphate + D-Glyceraldehyde (R02568, EC 4.1.2.13). Catalysed by fructose-bisphosphate aldolase, class I: BSQ44_01205.
* alpha-D-Glucose <=> beta-D-Glucose (R01602, EC 5.1.3.3). Catalysed by aldose 1-epimerase: BSQ44_12905.
* beta-D-Glucose <=> beta-D-Glucose 6-phosphate. ATP + beta-D-Glucose <=> ADP + beta-D-Glucose 6-phosphate (R01600, EC 2.7.1.2). Catalysed by glucokinase: BSQ44_03525.
* CTP <=> CMP. CTP + H2O <=> CMP + Diphosphate (R00515, EC 3.6.1.9, 3.6.1.-). Catalysed by nucleoside triphosphate diphosphatase: BSQ44_15180; nucleoside triphosphate pyrophosphatase: BSQ44_19720.
* CMP <=> Cytidine. CMP + H2O <=> Cytidine + Orthophosphate (R00511, EC 3.1.3.5). Catalysed by 5'/3'-nucleotidase: BSQ44_14370.
* L-Serine <=> Dehydroalanine. L-Serine <=> Dehydroalanine + H2O (R00590, EC 4.3.1.17). Catalysed by L-serine dehydratase: BSQ44_14870, BSQ44_24690.
* L-Serine <=> 5,10-Methylenetetrahydromethanopterin. L-Serine + 5,6,7,8-Tetrahydromethanopterin <=> 5,10-Methylenetetrahydromethanopterin + Glycine + H2O (R09099, EC 2.1.2.1). Catalysed by glycine hydroxymethyltransferase: glyA.
* N-Acetyl-D-glucosamine <=> N-Acetyl-alpha-D-glucosamine 1-phosphate. N-Acetyl-D-glucosamine + ATP <=> N-Acetyl-alpha-D-glucosamine 1-phosphate + ADP (R08968, EC 2.7.1.162, 2.7.1.-). Catalysed by N-acetylmuramate 1-kinase: BSQ44_05305.
* alpha-D-Ribose 1-phosphate <=> D-Ribose 5-phosphate (R01057, EC 5.4.2.2). Catalysed by phosphoglucomutase: BSQ44_08505; phosphomannomutase / phosphoglucomutase: BSQ44_01135.
* UMP <=> UTP. UTP + H2O <=> UMP + Diphosphate (R00662, EC 3.6.1.9, 3.6.1.-). Catalysed by nucleoside triphosphate diphosphatase: BSQ44_15180; nucleoside triphosphate pyrophosphatase: BSQ44_19720.
* UMP <=> Uridine. UMP + H2O <=> Uridine + Orthophosphate (R00963, EC 3.1.3.5). Catalysed by 5'/3'-nucleotidase: BSQ44_14370.
* UMP <=> Uracil. UMP + Diphosphate <=> Uracil + 5-Phospho-alpha-D-ribose 1-diphosphate (R00966, EC 2.4.2.9). Catalysed by uracil phosphoribosyltransferase: BSQ44_02920.
* Thiamin diphosphate <=> Thiamin triphosphate. Thiamin diphosphate + ADP <=> Thiamin triphosphate + AMP (R11319, EC 2.7.4.3). Catalysed by adenylate kinase: BSQ44_16130.
* Inositol 1-phosphate <=> myo-Inositol. Inositol 1-phosphate + H2O <=> myo-Inositol + Orthophosphate (R01185, EC 3.1.3.25). Catalysed by myo-inositol-1(or 4)-monophosphatase: BSQ44_18990, BSQ44_25015.
* 3,4-Dihydroxybenzoate <=> 4-Carboxy-2-hydroxymuconate semialdehyde. 3,4-Dihydroxybenzoate + Oxygen <=> 4-Carboxy-2-hydroxymuconate semialdehyde (R01632, EC 1.13.11.8). Catalysed by protocatechuate 4,5-dioxygenase, beta chain: BSQ44_06570.
* 2-Polyprenyl-6-methoxy-1,4-benzoquinone <=> 2-Polyprenyl-3-methyl-6-methoxy-1,4-benzoquinone. 2-Polyprenyl-6-methoxy-1,4-benzoquinone + S-Adenosyl-L-methionine <=> 2-Polyprenyl-3-methyl-6-methoxy-1,4-benzoquinone + S-Adenosyl-L-homocysteine (R08774). Catalysed by demethylmenaquinone methyltransferase / 2-methoxy-6-polyprenyl-1,4-benzoquinol methylase: BSQ44_02895.
* Links Ubiquinol and Ubiquinone. 2 Ubiquinol + Oxygen + 4 H+ <=> 2 Ubiquinone + 2 H2O + 4 H+ (R11325, EC 7.1.1.7). Catalysed by cytochrome bd ubiquinol oxidase subunit I: BSQ44_13460.
* Undecaprenyl-diphospho-N-acetylmuramoyl-L-alanyl-D-glutamyl-meso-2,6-diaminopimeloyl-D-alanyl-D-alanine <=> Undecaprenyl-diphospho-N-acetylmuramoyl-(N-acetylglucosamine)-L-alanyl-D-glutamyl-meso-2,6-diaminopimeloyl-D-alanyl-D-alanine. Undecaprenyl-diphospho-N-acetylmuramoyl-L-alanyl-D-glutamyl-meso-2,6-diaminopimeloyl-D-alanyl-D-alanine + UDP-N-acetyl-alpha-D-glucosamine <=> Undecaprenyl-diphospho-N-acetylmuramoyl-(N-acetylglucosamine)-L-alanyl-D-glutamyl-meso-2,6-diaminopimeloyl-D-alanyl-D-alanine + UDP (R05032, EC 2.4.1.227). Catalysed by UDP-N-acetylglucosamine--N-acetylmuramyl-(pentapeptide) pyrophosphoryl-undecaprenol N-acetylglucosamine transferase: BSQ44_16410.
* UDP-glucose <=> D-Glucose 1-phosphate. UDP-glucose + H2O <=> UMP + D-Glucose 1-phosphate (R00287, EC 3.6.1.9). Catalysed by nucleoside triphosphate diphosphatase: BSQ44_15180.
* Sucrose <=> D-Glucose + D-Fructose. Sucrose + H2O <=> D-Fructose + D-Glucose (R00801, EC 3.2.1.20). Catalysed by alpha-glucosidase: BSQ44_03170.
* Sucrose <=> D-Glucose 1-phosphate. Sucrose + Orthophosphate <=> D-Fructose + D-Glucose 1-phosphate (R00803, EC 2.4.1.7). Catalysed by sucrose phosphorylase: BSQ44_16530.
* D-Glucuronolactone <=> D-Glucarate. D-Glucuronolactone + NAD+ + 2 H2O <=> D-Glucarate + NADH + H+ (R02957, EC 1.2.1.3). Catalysed by aldehyde dehydrogenase (NAD+): BSQ44_02935, BSQ44_04965, BSQ44_07685, BSQ44_09725, BSQ44_09820, BSQ44_19525.
* 3-Dehydro-L-gulonate <=> 3-Dehydro-L-gulonate 6-phosphate. 3-Dehydro-L-gulonate + ATP <=> 3-Dehydro-L-gulonate 6-phosphate + ADP (R07127, EC 2.7.1.53). Catalysed by L-xylulokinase: BSQ44_07920.
* L-Xylulose <=> L-Xylulose 5-phosphate. ATP + L-Xylulose <=> ADP + L-Xylulose 5-phosphate (R01901, EC 2.7.1.53). Catalysed by L-xylulokinase: BSQ44_07920.
* O-Succinyl-L-homoserine <=> L-Homocysteine. O-Succinyl-L-homoserine + Hydrogen sulfide <=> L-Homocysteine + Succinate (R01288, EC 2.5.1.-). Catalysed by O-succinylhomoserine sulfhydrylase: BSQ44_20195.
* Indole-3-acetaldehyde <=> Indole-3-acetate. Indole-3-acetaldehyde + NAD+ + H2O <=> Indole-3-acetate + NADH + H+ (R02678, EC 1.2.1.3). Catalysed by aldehyde dehydrogenase (NAD+): BSQ44_02935, BSQ44_04965, BSQ44_07685, BSQ44_09725, BSQ44_09820, BSQ44_19525.
* (Indol-3-yl)acetamide <=> Indole-3-acetate. (Indol-3-yl)acetamide + H2O <=> Indole-3-acetate + Ammonia (R03096, EC 3.5.1.4). Catalysed by amidase: BSQ44_13230, BSQ44_14130, BSQ44_15025, BSQ44_21535.
* (Indol-3-yl)acetamide <=> 3-Indoleacetonitrile. (Indol-3-yl)acetamide <=> 3-Indoleacetonitrile + H2O (R04020, EC 4.2.1.84). Catalysed by nitrile hydratase subunit alpha: BSQ44_16035; nitrile hydratase subunit beta: BSQ44_16030.
* Benzoyl-CoA <=> Benzoate. ATP + Benzoate + CoA <=> AMP + Diphosphate + Benzoyl-CoA (R01422, EC 6.2.1.25). Catalysed by 4-hydroxybenzoate-CoA ligase: BSQ44_18050.
* 4-Hydroxybenzoyl-CoA <=> 4-Hydroxybenzoate. ATP + 4-Hydroxybenzoate + CoA <=> AMP + Diphosphate + 4-Hydroxybenzoyl-CoA (R01300, EC 6.2.1.27). Catalysed by 4-hydroxybenzoate-CoA ligase: BSQ44_18050.
* Phenylacetyl-CoA <=> Phenylacetic acid. Phenylacetyl-CoA + H2O <=> Phenylacetic acid + CoA (R09840, EC 3.1.2.-). Catalysed by acyl-CoA thioesterase: BSQ44_17705.
* 3-Oxoadipyl-CoA <=> 3-Oxoadipate. Succinyl-CoA + 3-Oxoadipate <=> Succinate + 3-Oxoadipyl-CoA (R02990, EC 2.8.3.6). Catalysed by 3-oxoadipate CoA-transferase, beta subunit: BSQ44_22700.
* 3,4-Dihydroxyphenylacetaldehyde <=> 3,4-Dihydroxyphenylacetate. 3,4-Dihydroxyphenylacetaldehyde + NAD+ + H2O <=> 3,4-Dihydroxyphenylacetate + NADH + H+ (R03300, EC 1.2.1.39). Catalysed by phenylacetaldehyde dehydrogenase: BSQ44_09990.
* Formylanthranilate <=> Anthranilate. Formylanthranilate + H2O <=> Formate + Anthranilate (R00988, EC 3.5.1.9). Catalysed by arylformamidase: BSQ44_11215.
* 3-Hydroxyanthranilate <=> Cinnavalininate. 2 3-Hydroxyanthranilate + 4 Oxygen <=> Cinnavalininate + 2 Superoxide + 2 Hydrogen peroxide + 2 H+ (R02670, EC 1.11.1.21, 1.11.1.6). Catalysed by catalase: BSQ44_21485; catalase-peroxidase: BSQ44_19690.
* Nicotinate D-ribonucleotide <=> Nicotinate. Nicotinate D-ribonucleotide + Diphosphate + ADP + Orthophosphate <=> Nicotinate + 5-Phospho-alpha-D-ribose 1-diphosphate + ATP + H2O + H+ (R01724, EC 6.3.4.21). Catalysed by nicotinate phosphoribosyltransferase: BSQ44_23125.
* Nicotinate <=> Nicotinamide. Nicotinamide + H2O <=> Nicotinate + Ammonia (R01268, EC 3.5.1.19). Catalysed by nicotinamidase/pyrazinamidase: BSQ44_15120.
* Nicotinate D-ribonucleotide <=> Deamino-NAD+. Deamino-NAD+ + H2O <=> AMP + Nicotinate D-ribonucleotide (R03004, EC 3.6.1.22, 3.6.1.9). Catalysed by NAD+ diphosphatase: BSQ44_02695; nucleoside triphosphate diphosphatase: BSQ44_15180.
* Nicotinate D-ribonucleotide <=> Nicotinate D-ribonucleoside. Nicotinate D-ribonucleotide + H2O <=> Nicotinate D-ribonucleoside + Orthophosphate (R03346, EC 3.1.3.5). Catalysed by 5'/3'-nucleotidase: BSQ44_14370.
* Nicotinate D-ribonucleoside <=> Nicotinate. Nicotinate D-ribonucleoside + Orthophosphate <=> Nicotinate + alpha-D-Ribose 1-phosphate + H+ (R02295, EC 2.4.2.1). Catalysed by purine-nucleoside phosphorylase: BSQ44_02945; purine-nucleoside phosphorylase: BSQ44_12775.
* NAD+ <=> NADP+. ATP + NAD+ <=> ADP + NADP+ (R00104, EC 2.7.1.23). Catalysed by NAD+ kinase: BSQ44_11240.
* NAD+ <=> NADP+. NADPH + NAD+ <=> NADP+ + NADH (R00112, EC 1.6.1.1). Catalysed by NAD(P) transhydrogenase: BSQ44_17660.
* NAD+ <=> Nicotinamide. NAD+ + Histone N6-acetyl-L-lysine + H2O <=> Nicotinamide + Histone-L-lysine + O-Acetyl-ADP-ribose + H+ (R10633, EC 2.3.1.286). Catalysed by NAD-dependent protein deacetylase/lipoamidase: BSQ44_07330.
* NAD+ <=> Nicotinamide. NAD+ + Protein N6-acetyl-L-lysine + H2O <=> Nicotinamide + Protein lysine + O-Acetyl-ADP-ribose + H+ (R10634, EC 2.3.1.286). Catalysed by NAD-dependent protein deacetylase/lipoamidase: BSQ44_07330.
* NAD+ <=> NADP+. NADPH + NAD+ + H+ <=> NADP+ + NADH + H+ (R13176, EC 7.1.1.1). Catalysed by proton-translocating NAD(P)+ transhydrogenase subunit alpha: BSQ44_22320; proton-translocating NAD(P)+ transhydrogenase subunit beta: BSQ44_22315.
* dGDP <=> dGTP. dGTP + Pyruvate <=> dGDP + Phosphoenolpyruvate (R01858, EC 2.7.1.40). Catalysed by pyruvate kinase: BSQ44_01680.
* 4-Methyl-2-oxopentanoate <=> L-Leucine. L-Leucine + H2O + NAD+ <=> 4-Methyl-2-oxopentanoate + Ammonia + NADH + H+ (R01088, EC 1.4.1.9). Catalysed by leucine dehydrogenase: BSQ44_00740.
* Links Enzyme N6-(lipoyl)lysine + 4-Methyl-2-oxopentanoate and [Dihydrolipoyllysine-residue (2-methylpropanoyl)transferase] S-(3-methylbutanoyl)dihydrolipoyllysine. 4-Methyl-2-oxopentanoate + Enzyme N6-(lipoyl)lysine <=> [Dihydrolipoyllysine-residue (2-methylpropanoyl)transferase] S-(3-methylbutanoyl)dihydrolipoyllysine + CO2 (R01702, EC 1.2.4.4). Catalysed by 2-oxoisovalerate dehydrogenase E1 component subunit beta: BSQ44_21030.
* Formate <=> CO2. Formate + NAD+ <=> H+ + CO2 + NADH (R00519, EC 1.17.1.9). Catalysed by formate dehydrogenase major subunit: BSQ44_11145; formate dehydrogenase iron-sulfur subunit: BSQ44_11135; formate dehydrogenase subunit delta: BSQ44_11155; formate dehydrogenase subunit gamma: BSQ44_11130.
* 4-Guanidinobutanamide <=> 4-Guanidinobutanoate. 4-Guanidinobutanamide + H2O <=> 4-Guanidinobutanoate + Ammonia (R03180, EC 3.5.1.4). Catalysed by amidase: BSQ44_13230, BSQ44_14130, BSQ44_15025, BSQ44_21535.
* L-Arginine <=> 5-Guanidino-2-oxopentanoate. L-Arginine + Pyruvate <=> 5-Guanidino-2-oxopentanoate + L-Alanine (R08197, EC 2.6.1.84). Catalysed by arginine:pyruvate transaminase: BSQ44_15810.
* Indole <=> L-Tryptophan. L-Serine + Indole <=> L-Tryptophan + H2O (R00674, EC 4.2.1.20). Catalysed by tryptophan synthase alpha chain: BSQ44_05425; tryptophan synthase beta chain: BSQ44_05410.
* D-Glucono-1,5-lactone <=> beta-D-Glucose. beta-D-Glucose + NAD+ <=> D-Glucono-1,5-lactone + NADH + H+ (R01520, EC 1.1.1.47). Catalysed by glucose 1-dehydrogenase: BSQ44_01600.
* D-Glucono-1,5-lactone <=> beta-D-Glucose. beta-D-Glucose + NADP+ <=> D-Glucono-1,5-lactone + NADPH + H+ (R01521, EC 1.1.1.47). Catalysed by glucose 1-dehydrogenase: BSQ44_01600.
